Pyruvate metabolism in Gemella haemolysans ATCC 10379
Subsystem of AGORA 1.03 Gemella haemolysans ATCC 10379, a genome-scale metabolic model of Gemella haemolysans ATCC 10379. It holds 14 reactions and 12 genes.

1. acetate kinase, EC 2.7.2.1, 2.7.2.15
   acetate + ATP <-> Acetyl phosphate + ADP  (cytosol)
   Genes: g.2189.peg.764 or g.2189.peg.956

2. phosphotransacetylase, EC 2.3.1.8
   Acetyl-CoA + phosphate <-> Acetyl phosphate + CoA  (cytosol)
   Genes: g.2189.peg.1496

3. Lactaldehyde Dehydrogenase, EC 1.2.1.22
   H2O + (S)-lactaldehyde + NAD+ -> 2 H+ + (S)-lactate + NADH  (cytosol)
   Genes: g.2189.peg.505

4. S lactate acetaldehyde lyase formate forming, irreversible
   (S)-lactate -> acetaldehyde + Formate  (cytosol)
   Genes: g.2189.peg.183

5. L-Lactate dehydrogenase, irreversible
   2 Ferricytochrome c + (S)-lactate -> 2 Ferrocytochrome C + 2 H+ + pyruvate  (cytosol)
   Genes: g.2189.peg.1573

6. D-Lactate Dehydrogenase, EC 1.1.1.28
   (R)-lactate + NAD+ <-> H+ + NADH + pyruvate  (cytosol)
   Genes: g.2189.peg.1246 or g.2189.peg.1246

7. pyruvate formate lyase, EC 2.3.1.54
   CoA + pyruvate -> Acetyl-CoA + Formate  (cytosol)
   Genes: g.2189.peg.1035 or g.2189.peg.1200

8. L-Lactate dehydrogenase (ubiquinone), EC 1.1.2.3
   (S)-lactate + Ubiquinone-8 -> pyruvate + Ubiquinol-8  (cytosol)
   Genes: g.2189.peg.1573

9. L-Lactate dehydrogenase (menaquinone), EC 1.1.2.3
   (S)-lactate + Menaquinone 8 -> Menaquinol 8 + pyruvate  (cytosol)
   Genes: g.2189.peg.1573

10. phosphoenolpyruvate carboxylase, reversible
   H+ + Oxaloacetate + phosphate <-> CO2 + H2O + Phosphoenolpyruvate  (cytosol)
   Genes: g.2189.peg.254

11. D-Lactate dehydrogenase irreversible
   2 Ferricytochrome c + (R)-lactate -> 2 Ferrocytochrome C + 2 H+ + pyruvate  (cytosol)
   Genes: g.2189.peg.1246

12. Hydroxyacylglutathione Hydrolase, EC 3.1.2.6
   H2O + (R)-S-lactoylglutathionate(1-) -> Reduced glutathione + H+ + (R)-lactate  (cytosol)
   Genes: g.2189.peg.600

13. Lactoylglutathione Lyase, EC 4.4.1.5
   Reduced glutathione + methylglyoxal -> (R)-S-lactoylglutathionate(1-)  (cytosol)
   Genes: g.2189.peg.627

14. D-lactate dehydrogenase
   (R)-lactate + Ubiquinone-8 -> pyruvate + Ubiquinol-8  (cytosol)
   Genes: g.2189.peg.1246

Genes: g.2189.peg.764, g.2189.peg.956, g.2189.peg.1246, g.2189.peg.600, g.2189.peg.183, g.2189.peg.505, g.2189.peg.627, g.2189.peg.1573, g.2189.peg.1035, g.2189.peg.1200, g.2189.peg.254, g.2189.peg.1496